Drug metabolism - cytochrome P450 in Lentilactobacillus parabuchneri
Subsystem of Lactobacillus parabuchneri strain FAM23165 (Tjmoutinho/Lactobacillus), a genome-scale metabolic model of Lentilactobacillus parabuchneri. It holds 3 reactions and 5 genes.
The model file names no subsystems; reactions are grouped by the subsystem or pathway that their identifiers have in BiGG, VMH, KEGG or MetaCyc, so a group may be only a fragment of its pathway.

1. 4-hydroxy-5-phenyltetrahydro-1,3-oxazin-2-one:NAD+ oxidoreductase, EC 1.1.1.1
   NAD + 4-Hydroxy-5-phenyltetrahydro-1,3-oxazin-2-one <=> NADH + H+ + 5-Phenyl-1,3-oxazinane-2,4-dione  (cytosol)
   Genes: 152331_._21_._peg_._1257 or 152331_._21_._peg_._152 or 152331_._21_._peg_._1631 or 152331_._21_._peg_._2020 or 152331_._21_._peg_._2231

2. alcophosphamide:NAD+ oxidoreductase, EC 1.1.1.1
   NADH + H+ + Aldophosphamide <=> NAD + Alcophosphamide  (cytosol)
   Genes: 152331_._21_._peg_._1257 or 152331_._21_._peg_._152 or 152331_._21_._peg_._1631 or 152331_._21_._peg_._2020 or 152331_._21_._peg_._2231

3. 2-phenyl-1,3-propanediol monocarbamate:NAD+ oxidoreductase, EC 1.1.1.1
   NAD + 2-Phenyl-1,3-propanediol monocarbamate <=> NADH + H+ + 3-Carbamoyl-2-phenylpropionaldehyde  (cytosol)
   Genes: 152331_._21_._peg_._1257 or 152331_._21_._peg_._152 or 152331_._21_._peg_._1631 or 152331_._21_._peg_._2020 or 152331_._21_._peg_._2231